Glycerophospholipid metabolism in Clostridium acetobutylicum EA 2018 (part 2 of 2)
Subsystem of AGORA2 Clostridium acetobutylicum EA 2018, a genome-scale metabolic model of Clostridium acetobutylicum EA 2018, version 2.01. It holds 183 reactions and 25 genes.

94. anteisoheptadecanoyl-phosphatidic acid phosphatase, EC 3.1.3.4
   H2O + 1,2-dianteisoheptadecanoyl-sn-glycerol 3-phosphate (14-methyl-hexadecanoyl, anteiso-C17) => 1,2-Dianteisoheptadecanoyl-sn-glycerol + phosphate  (cytosol)

95. anteisoheptadecanoyl-UDP-glucosyltransferase (monoglucosyl)
   1,2-Dianteisoheptadecanoyl-sn-glycerol + UDPglucose <=> H+ + Monoglucosyl-1,2 dianteisoheptadecanoylglycerol + UDP  (cytosol)

96. anteisoheptadecanoyl-UDP-glucosyltransferase (diglucosyl)
   Monoglucosyl-1,2 dianteisoheptadecanoylglycerol + UDPglucose <=> Diglucosyl-1,2 dianteisoheptadecanoylglycerol + H+ + UDP  (cytosol)

97. anteisoheptadecanoyl-Diacylglycerol kinase, EC 2.7.1.107
   1,2-Dianteisoheptadecanoyl-sn-glycerol + ATP => ADP + H+ + 1,2-dianteisoheptadecanoyl-sn-glycerol 3-phosphate (14-methyl-hexadecanoyl, anteiso-C17)  (cytosol)
   Genes: CEA_RS06730

98. isotetradecanoyl-glycerol-3-phosphate O-acyltransferase, EC 2.3.1.15
   Glycerol 3-phosphate + H+ + fa1coa,Iso-C14:0 CoA Isotetradecanoyl-CoA => 1-isotetradecanoyl-sn-glycerol 3-phosphate (12-methyl-tridecanoyl, iso-C14) + CoA  (cytosol)
   Genes: CEA_RS12765 and CEA_RS08990

99. isotetradecanoyl-1-acylglycerol-3-phosphate O-acyltransferase, EC 2.3.1.51
   1-isotetradecanoyl-sn-glycerol 3-phosphate (12-methyl-tridecanoyl, iso-C14) + fa1coa,Iso-C14:0 CoA Isotetradecanoyl-CoA => CoA + H+ + 1,2-diisotetradecanoyl-sn-glycerol 3-phosphate (12-methyl-tridecanoyl, iso-C14)  (cytosol)
   Genes: CEA_RS03675 or CEA_RS05090

100. isotetradecanoyl-phosphatidate cytidylyltransferase, EC 2.7.7.41
   CTP + H+ + 1,2-diisotetradecanoyl-sn-glycerol 3-phosphate (12-methyl-tridecanoyl, iso-C14) => CDP-1,2-diisotetradecanoylglycerol (12-methyl-tridecanoyl, iso-C14) + Diphosphate  (cytosol)
   Genes: CEA_RS09215

101. isotetradecanoyl-CDPdiacylglycerolsn-glycerol-3-phosphate 3-phosphatidyltransferase, EC 2.7.8.5
   CDP-1,2-diisotetradecanoylglycerol (12-methyl-tridecanoyl, iso-C14) + Glycerol 3-phosphate => CMP + H+ + Phosphatidylglycerophosphate (12-methyltridecanoyl, iso-C14)  (cytosol)
   Genes: CEA_RS18445 or CEA_RS09325

102. isotetradecanoyl-Phosphatidylglycerophosphate phosphohydrolase, EC 3.1.3.27
   H2O + Phosphatidylglycerophosphate (12-methyltridecanoyl, iso-C14) => Phosphatidylglycerol (12-methyltridecanoyl, iso-C14) + phosphate  (cytosol)
   Genes: CEA_RS12455

103. isotetradecanoyl-CDPdiacylglycerol-serine O-phosphatidyltransferase, EC 2.7.8.8
   CDP-1,2-diisotetradecanoylglycerol (12-methyl-tridecanoyl, iso-C14) + L-serine => CMP + H+ + Phosphatidylserine (12-methyl-tridecanoyl, iso-C14)  (cytosol)
   Genes: CEA_RS03620 or CEA_RS04230

104. isotetradecanoyl-phosphatidylserine decarboxylase, EC 4.1.1.65
   H+ + Phosphatidylserine (12-methyl-tridecanoyl, iso-C14) => CO2 + Phosphatidylethanolamine (12-methyl-tridecanoyl, iso-C14)  (cytosol)
   Genes: CEA_RS04235 or CEA_RS00195

105. isopentadecanoyl-glycerol-3-phosphate O-acyltransferase, EC 2.3.1.15
   Glycerol 3-phosphate + H+ + fa3coa,Iso-C15:0 CoA Isopentadecanoyl-CoA => 1-isopentadecanoyl-sn-glycerol 3-phosphate (13-methyl-tetradecanoyl, iso-C15) + CoA  (cytosol)
   Genes: CEA_RS12765 and CEA_RS08990

106. isopentadecanoyl-1-acylglycerol-3-phosphate O-acyltransferase, EC 2.3.1.51
   1-isopentadecanoyl-sn-glycerol 3-phosphate (13-methyl-tetradecanoyl, iso-C15) + fa3coa,Iso-C15:0 CoA Isopentadecanoyl-CoA => CoA + H+ + 1,2-diisopentadecanoyl-sn-glycerol 3-phosphate (13-methyl-tetradecanoyl, iso-C15)  (cytosol)
   Genes: CEA_RS03675 or CEA_RS05090

107. isopentadecanoyl-phosphatidate cytidylyltransferase, EC 2.7.7.41
   CTP + H+ + 1,2-diisopentadecanoyl-sn-glycerol 3-phosphate (13-methyl-tetradecanoyl, iso-C15) => CDP-1,2-diisopentadecanoylglycerol (13-methyl-tetradecanoyl, iso-C15) + Diphosphate  (cytosol)
   Genes: CEA_RS09215

108. isopentadecanoyl-CDPdiacylglycerolsn-glycerol-3-phosphate 3-phosphatidyltransferase, EC 2.7.8.5
   CDP-1,2-diisopentadecanoylglycerol (13-methyl-tetradecanoyl, iso-C15) + Glycerol 3-phosphate => CMP + H+ + Phosphatidylglycerophosphate (13-methyltetradecanoyl, iso-C15)  (cytosol)
   Genes: CEA_RS18445 or CEA_RS09325

109. isopentadecanoyl-Phosphatidylglycerophosphate phosphohydrolase, EC 3.1.3.27
   H2O + Phosphatidylglycerophosphate (13-methyltetradecanoyl, iso-C15) => Phosphatidylglycerol (13-methyltetradecanoyl, iso-C15) + phosphate  (cytosol)
   Genes: CEA_RS12455

110. isopentadecanoyl-CDPdiacylglycerol-serine O-phosphatidyltransferase, EC 2.7.8.8
   CDP-1,2-diisopentadecanoylglycerol (13-methyl-tetradecanoyl, iso-C15) + L-serine => CMP + H+ + Phosphatidylserine (13-methyl-tetradecanoyl, iso-C15)  (cytosol)
   Genes: CEA_RS04230 or CEA_RS03620

111. isopentadecanoyl-phosphatidylserine decarboxylase, EC 4.1.1.65
   H+ + Phosphatidylserine (13-methyl-tetradecanoyl, iso-C15) => CO2 + Phosphatidylethanolamine (13-methyl-tetradecanoyl, iso-C15)  (cytosol)
   Genes: CEA_RS04235 or CEA_RS00195

112. isohexadecanoyl-glycerol-3-phosphate O-acyltransferase, EC 2.3.1.15
   Glycerol 3-phosphate + H+ + fa6coa,Iso-C16:0 CoA Isohexadecanoyl-CoA => 1-isohexadecanoyl-sn-glycerol 3-phosphate (14-methyl-pentadecanoyl, iso-C16) + CoA  (cytosol)
   Genes: CEA_RS08990 and CEA_RS12765

113. isohexadecanoyl-1-acylglycerol-3-phosphate O-acyltransferase, EC 2.3.1.51
   1-isohexadecanoyl-sn-glycerol 3-phosphate (14-methyl-pentadecanoyl, iso-C16) + fa6coa,Iso-C16:0 CoA Isohexadecanoyl-CoA => CoA + H+ + 1,2-diisohexadecanoyl-sn-glycerol 3-phosphate (14-methyl-pentadecanoyl, iso-C16)  (cytosol)
   Genes: CEA_RS03675 or CEA_RS05090

114. isohexadecanoyl-phosphatidate cytidylyltransferase, EC 2.7.7.41
   CTP + H+ + 1,2-diisohexadecanoyl-sn-glycerol 3-phosphate (14-methyl-pentadecanoyl, iso-C16) => CDP-1,2-diisohexadecanoylglycerol (14-methyl-pentadecanoyl, iso-C16) + Diphosphate  (cytosol)
   Genes: CEA_RS09215

115. isohexadecanoyl-CDPdiacylglycerolsn-glycerol-3-phosphate 3-phosphatidyltransferase, EC 2.7.8.5
   CDP-1,2-diisohexadecanoylglycerol (14-methyl-pentadecanoyl, iso-C16) + Glycerol 3-phosphate => CMP + H+ + Phosphatidylglycerophosphate (14-methylpentadecanoyl, iso-C16)  (cytosol)
   Genes: CEA_RS09325 or CEA_RS18445

116. isohexadecanoyl-Phosphatidylglycerophosphate phosphohydrolase, EC 3.1.3.27
   H2O + Phosphatidylglycerophosphate (14-methylpentadecanoyl, iso-C16) => Phosphatidylglycerol (14-methylpentadecanoyl, iso-C16) + phosphate  (cytosol)
   Genes: CEA_RS12455

117. isohexadecanoyl-CDPdiacylglycerol-serine O-phosphatidyltransferase, EC 2.7.8.8
   CDP-1,2-diisohexadecanoylglycerol (14-methyl-pentadecanoyl, iso-C16) + L-serine => CMP + H+ + Phosphatidylserine (14-methyl-pentadecanoyl, iso-C16)  (cytosol)
   Genes: CEA_RS04230 or CEA_RS03620

118. isohexadecanoyl-phosphatidylserine decarboxylase, EC 4.1.1.65
   H+ + Phosphatidylserine (14-methyl-pentadecanoyl, iso-C16) => CO2 + Phosphatidylethanolamine (14-methyl-pentadecanoyl, iso-C16)  (cytosol)
   Genes: CEA_RS00195 or CEA_RS04235

119. isoheptadecanoyl-glycerol-3-phosphate O-acyltransferase, EC 2.3.1.15
   Glycerol 3-phosphate + fa11coa, Iso-C17:0 CoA Isoheptadecanoyl-CoA => 1-isoheptadecanoyl-sn-glycerol 3-phosphate (15-methyl-hexadecanoyl, iso-C17) + CoA  (cytosol)
   Genes: CEA_RS12765 and CEA_RS08990

120. isoheptadecanoyl-1-acylglycerol-3-phosphate O-acyltransferase, EC 2.3.1.51
   1-isoheptadecanoyl-sn-glycerol 3-phosphate (15-methyl-hexadecanoyl, iso-C17) + fa11coa, Iso-C17:0 CoA Isoheptadecanoyl-CoA => CoA + 1,2-diisoheptadecanoyl-sn-glycerol 3-phosphate (15-methyl-hexadecanoyl, iso-C17)  (cytosol)
   Genes: CEA_RS03675 or CEA_RS05090

121. isoheptadecanoyl-phosphatidate cytidylyltransferase, EC 2.7.7.41
   CTP + H+ + 1,2-diisoheptadecanoyl-sn-glycerol 3-phosphate (15-methyl-hexadecanoyl, iso-C17) => CDP-1,2-diisoheptadecanoylglycerol (15-methyl-hexadecanoyl, iso-C17) + Diphosphate  (cytosol)
   Genes: CEA_RS09215

122. isoheptadecanoyl-CDPdiacylglycerolsn-glycerol-3-phosphate 3-phosphatidyltransferase, EC 2.7.8.5
   CDP-1,2-diisoheptadecanoylglycerol (15-methyl-hexadecanoyl, iso-C17) + Glycerol 3-phosphate => CMP + H+ + Phosphatidylglycerophosphate (15-methyl-hexadecanoyl, iso-C17)  (cytosol)
   Genes: CEA_RS09325 or CEA_RS18445

123. isoheptadecanoyl-Phosphatidylglycerophosphate phosphohydrolase, EC 3.1.3.27
   H2O + Phosphatidylglycerophosphate (15-methyl-hexadecanoyl, iso-C17) => Phosphatidylglycerol (15-methyl-hexadecanoyl, iso-C17) + phosphate  (cytosol)
   Genes: CEA_RS12455

124. isoheptadecanoyl-CDPdiacylglycerol-serine O-phosphatidyltransferase, EC 2.7.8.8
   CDP-1,2-diisoheptadecanoylglycerol (15-methyl-hexadecanoyl, iso-C17) + L-serine => CMP + H+ + Phosphatidylserine (15-methyl-hexadecanoyl, iso-C17)  (cytosol)
   Genes: CEA_RS03620 or CEA_RS04230

125. isoheptadecanoyl-phosphatidylserine decarboxylase, EC 4.1.1.65
   H+ + Phosphatidylserine (15-methyl-hexadecanoyl, iso-C17) => CO2 + Phosphatidylethanolamine (15-methyl-hexadecanoyl, iso-C17)  (cytosol)
   Genes: CEA_RS00195 or CEA_RS04235

126. isoheptadecanoyl-phosphatidic acid phosphatase, EC 3.1.3.4
   H2O + 1,2-diisoheptadecanoyl-sn-glycerol 3-phosphate (15-methyl-hexadecanoyl, iso-C17) => 1,2-Diisoheptadecanoyl-sn-glycerol + phosphate  (cytosol)

127. isoheptadecanoyl-Diacylglycerol kinase, EC 2.7.1.107
   1,2-Diisoheptadecanoyl-sn-glycerol + ATP => ADP + H+ + 1,2-diisoheptadecanoyl-sn-glycerol 3-phosphate (15-methyl-hexadecanoyl, iso-C17)  (cytosol)
   Genes: CEA_RS06730

128. glycerol-3-phosphate cytidylyltransferase, EC 2.7.7.39
   CTP + Glycerol 3-phosphate + H+ => CDPglycerol + Diphosphate  (cytosol)

129. Glycerol-3-Phosphate Dehydrogenase (NAD), EC 1.1.1.94
   Glycerol 3-phosphate + NAD+ <=> Dihydroxyacetone phosphate + H+ + NADH  (cytosol)
   Genes: CEA_RS08820

130. glycerol-3-phosphate dehydrogenase (NADP), EC 1.1.1.94
   Glycerol 3-phosphate + NADP+ => Dihydroxyacetone phosphate + H+ + NADPH  (cytosol)
   Genes: CEA_RS08820

131. Phosphatidylserine syntase (n-C14:0), EC 2.7.8.8
   CDP-1,2-ditetradecanoylglycerol + L-serine => CMP + H+ + phosphatidylserine (ditetradecanoyl, n-C14:0)  (cytosol)
   Genes: CEA_RS03620 or CEA_RS04230

132. Phosphatidylserine decarboxylase (n-C14:0), EC 4.1.1.65
   H+ + phosphatidylserine (ditetradecanoyl, n-C14:0) => CO2 + phosphatidylethanolamine (ditetradecanoyl, n-C14:0)  (cytosol)
   Genes: CEA_RS04235 or CEA_RS00195

133. apolipoprotein N acyl transferase, EC 2.3.1.-
   Acetyl-CoA + H2O + 2,3,4,5-Tetrahydrodipicolinate <=> N Acetyl L 2 amino 6 oxopimelate + CoA  (cytosol)
   Genes: 863638.3.2421.peg

134. 6-carboxyhexanoate-CoA ligase, EC 6.2.1.14
   ATP + CoA + Pimelate => AMP + Pimeloyl-CoA + Diphosphate  (cytosol)

135. diacylglycerol kinase (n-C12:0), EC 2.7.1.107
   1,2-Diacyl-sn-glycerol (didodecanoyl, n-C12:0) + ATP => ADP + H+ + 1,2-didodecanoyl-sn-glycerol 3-phosphate  (cytosol)
   Genes: CEA_RS06730

136. diacylglycerol kinase (n-C14:0), EC 2.7.1.107
   1,2-Diacyl-sn-glycerol (ditetradecanoyl, n-C14:0) + ATP => ADP + H+ + 1,2-ditetradecanoyl-sn-glycerol 3-phosphate  (cytosol)
   Genes: CEA_RS06730

137. diacylglycerol kinase (n-C14:1), EC 2.7.1.107
   1,2-Diacyl-sn-glycerol (ditetradec-7-enoyl, n-C14:1) + ATP => ADP + H+ + 1,2-ditetradec-7-enoyl-sn-glycerol 3-phosphate  (cytosol)
   Genes: CEA_RS06730

138. diacylglycerol kinase (n-C16:0), EC 2.7.1.107
   1,2-Diacyl-sn-glycerol (dihexadecanoyl, n-C16:0) + ATP => ADP + H+ + 1,2-dihexadecanoyl-sn-glycerol 3-phosphate  (cytosol)
   Genes: CEA_RS06730

139. diacylglycerol kinase (n-C16:1), EC 2.7.1.107
   1,2-Diacyl-sn-glycerol (dihexadec-9-enoyl, n-C16:1) + ATP => ADP + H+ + 1,2-dihexadec-9-enoyl-sn-glycerol 3-phosphate  (cytosol)
   Genes: CEA_RS06730

140. diacylglycerol kinase (n-C18:0), EC 2.7.1.107
   1,2-Diacyl-sn-glycerol (dioctadecanoyl, n-C18:0) + ATP => ADP + H+ + 1,2-dioctadecanoyl-sn-glycerol 3-phosphate  (cytosol)
   Genes: CEA_RS06730

141. diacylglycerol kinase (n-C18:1), EC 2.7.1.107
   1,2-Diacyl-sn-glycerol (dioctadec-11-enoyl, n-C18:1) + ATP => ADP + H+ + 1,2-dioctadec-11-enoyl-sn-glycerol 3-phosphate  (cytosol)
   Genes: CEA_RS06730

142. Glycerophosphodiester Phosphodiesterase (Glycerophosphocholine), EC 3.1.4.2, 3.1.4.46
   sn-Glycero-3-phosphocholine + H2O => Choline + Glycerol 3-phosphate + H+  (cytosol)
   Genes: CEA_RS02370 or CEA_RS19240

143. anteisopentadecanoyl-Diacylglycerol kinase, EC 2.7.1.107
   1,2-Dianteisopentadecanoyl-sn-glycerol + ATP => ADP + H+ + 1,2-dianteisopentadecanoyl-sn-glycerol 3-phosphate (12-methyl-tetradecanoyl, anteiso-C15)  (cytosol)
   Genes: CEA_RS06730

144. isohexadecanoyl-Diacylglycerol kinase, EC 2.7.1.107
   1,2-Diisohexadecanoyl-sn-glycerol + ATP => ADP + H+ + 1,2-diisohexadecanoyl-sn-glycerol 3-phosphate (14-methyl-pentadecanoyl, iso-C16)  (cytosol)
   Genes: CEA_RS06730

145. isopentadecanoyl-Diacylglycerol kinase, EC 2.7.1.107
   1,2-Diisopentadecanoyl-sn-glycerol + ATP => ADP + H+ + 1,2-diisopentadecanoyl-sn-glycerol 3-phosphate (13-methyl-tetradecanoyl, iso-C15)  (cytosol)
   Genes: CEA_RS06730

146. isotetradecanoyl-Diacylglycerol kinase, EC 2.7.1.107
   1,2-Diisotetradecanoyl-sn-glycerol + ATP => ADP + H+ + 1,2-diisotetradecanoyl-sn-glycerol 3-phosphate (12-methyl-tridecanoyl, iso-C14)  (cytosol)
   Genes: CEA_RS06730

147. Lysophospholipase L1 (2-acylglycerophosphoethanolamine, n-C12:0), EC 3.1.1.5
   1-Acyl-sn-glycero-3-phosphoethanolamine (n-C12:0) + H2O => laurate + sn-Glycero-3-phosphoethanolamine + H+  (cytosol)
   Genes: CEA_RS19835 or CEA_RS11485

148. Glycerophosphodiester phosphodiesterase (Glycerophosphoethanolamine), EC 3.1.4.46
   sn-Glycero-3-phosphoethanolamine + H2O => Ethanolamine + Glycerol 3-phosphate + H+  (cytosol)
   Genes: CEA_RS19240 or CEA_RS02370

149. Lysophospholipase L1 (2-acylglycerophosphoethanolamine, n-C14:0), EC 3.1.1.5
   1-Acyl-sn-glycero-3-phosphoethanolamine (n-C14:0) + H2O => sn-Glycero-3-phosphoethanolamine + H+ + tetradecanoate (n-C14:0)  (cytosol)
   Genes: CEA_RS19835 or CEA_RS11485

150. Lysophospholipase L1 (2-acylglycerophosphoethanolamine, n-C14:1), EC 3.1.1.5
   1-Acyl-sn-glycero-3-phosphoethanolamine (n-C14:1) + H2O => sn-Glycero-3-phosphoethanolamine + H+ + tetradecenoate (n-C14:1)  (cytosol)
   Genes: CEA_RS19835 or CEA_RS11485

151. Lysophospholipase L1 (2-acylglycerophosphoethanolamine, n-C16:0), EC 3.1.1.5
   1-Acyl-sn-glycero-3-phosphoethanolamine (n-C16:0) + H2O => sn-Glycero-3-phosphoethanolamine + H+ + Hexadecanoate (n-C16:0)  (cytosol)
   Genes: CEA_RS19835 or CEA_RS11485

152. Lysophospholipase L1 (2-acylglycerophosphoethanolamine, n-C16:1), EC 3.1.1.5
   1-Acyl-sn-glycero-3-phosphoethanolamine (n-C16:1) + H2O => sn-Glycero-3-phosphoethanolamine + H+ + Hexadecenoate (n-C16:1)  (cytosol)
   Genes: CEA_RS19835 or CEA_RS11485

153. Lysophospholipase L1 (2-acylglycerophosphoethanolamine, n-C18:0), EC 3.1.1.5
   1-Acyl-sn-glycero-3-phosphoethanolamine (n-C18:0) + H2O => sn-Glycero-3-phosphoethanolamine + H+ + octadecanoate (n-C18:0)  (cytosol)
   Genes: CEA_RS19835 or CEA_RS11485

154. Lysophospholipase L1 (2-acylglycerophosphoethanolamine, n-C18:1), EC 3.1.1.5
   1-Acyl-sn-glycero-3-phosphoethanolamine (n-C18:1) + H2O => sn-Glycero-3-phosphoethanolamine + H+ + octadecenoate (n-C18:1)  (cytosol)
   Genes: CEA_RS19835 or CEA_RS11485

155. Lysophospholipase L1 (2-acylglycerophosphoglycerol, n-C12:0), EC 3.1.1.5
   1-Acyl-sn-glycero-3-phosphoglycerol (n-C12:0) + H2O => laurate + Glycerophosphoglycerol + H+  (cytosol)
   Genes: CEA_RS19835 or CEA_RS11485

156. Glycerophosphodiester phosphodiesterase (Glycerophosphoglycerol), EC 3.1.4.46
   Glycerophosphoglycerol + H2O => Glycerol 3-phosphate + Glycerol + H+  (cytosol)
   Genes: CEA_RS02370 or CEA_RS19240

157. Lysophospholipase L1 (2-acylglycerophosphoglycerol, n-C14:0), EC 3.1.1.5
   1-Acyl-sn-glycero-3-phosphoglycerol (n-C14:0) + H2O => Glycerophosphoglycerol + H+ + tetradecanoate (n-C14:0)  (cytosol)
   Genes: CEA_RS19835 or CEA_RS11485

158. Lysophospholipase L1 (2-acylglycerophosphoglycerol, n-C14:1), EC 3.1.1.5
   1-Acyl-sn-glycero-3-phosphoglycerol (n-C14:1) + H2O => Glycerophosphoglycerol + H+ + tetradecenoate (n-C14:1)  (cytosol)
   Genes: CEA_RS19835 or CEA_RS11485

159. Lysophospholipase L1 (2-acylglycerophosphoglycerol, n-C16:0), EC 3.1.1.5
   1-Acyl-sn-glycero-3-phosphoglycerol (n-C16:0) + H2O => Glycerophosphoglycerol + H+ + Hexadecanoate (n-C16:0)  (cytosol)
   Genes: CEA_RS19835 or CEA_RS11485

160. Lysophospholipase L1 (2-acylglycerophosphoglycerol, n-C16:1), EC 3.1.1.5
   1-Acyl-sn-glycero-3-phosphoglycerol (n-C16:1) + H2O => Glycerophosphoglycerol + H+ + Hexadecenoate (n-C16:1)  (cytosol)
   Genes: CEA_RS19835 or CEA_RS11485

161. Lysophospholipase L1 (2-acylglycerophosphoglycerol, n-C18:0), EC 3.1.1.5
   1-Acyl-sn-glycero-3-phosphoglycerol (n-C18:0) + H2O => Glycerophosphoglycerol + H+ + octadecanoate (n-C18:0)  (cytosol)
   Genes: CEA_RS19835 or CEA_RS11485

162. Lysophospholipase L1 (2-acylglycerophosphoglycerol, n-C18:1), EC 3.1.1.5
   1-Acyl-sn-glycero-3-phosphoglycerol (n-C18:1) + H2O => Glycerophosphoglycerol + H+ + octadecenoate (n-C18:1)  (cytosol)
   Genes: CEA_RS19835 or CEA_RS11485

163. Lysophospholipase L2 (2-acylglycerophosphotidate, n-C12:0), EC 3.1.1.5
   2-dodecanoyl-sn-glycerol 3-phosphate + H2O => laurate + Glycerol 3-phosphate + 2 H+  (cytosol)
   Genes: CEA_RS19835 or CEA_RS11485

164. Lysophospholipase L2 (2-acylglycerophosphotidate, n-C14:0), EC 3.1.1.5
   2-tetradecanoyl-sn-glycerol 3-phosphate + H2O => Glycerol 3-phosphate + 2 H+ + tetradecanoate (n-C14:0)  (cytosol)
   Genes: CEA_RS19835 or CEA_RS11485

165. Lysophospholipase L2 (2-acylglycerophosphotidate, n-C14:1), EC 3.1.1.5
   2-tetradec-7-enoyl-sn-glycerol 3-phosphate + H2O => Glycerol 3-phosphate + 2 H+ + tetradecenoate (n-C14:1)  (cytosol)
   Genes: CEA_RS19835 or CEA_RS11485

166. Lysophospholipase L2 (2-acylglycerophosphotidate, n-C16:0), EC 3.1.1.5
   2-hexadecanoyl-sn-glycerol 3-phosphate + H2O => Glycerol 3-phosphate + 2 H+ + Hexadecanoate (n-C16:0)  (cytosol)
   Genes: CEA_RS19835 or CEA_RS11485

167. Lysophospholipase L2 (2-acylglycerophosphotidate, n-C16:1), EC 3.1.1.5
   2-hexadec-9-enoyl-sn-glycerol 3-phosphate + H2O => Glycerol 3-phosphate + 2 H+ + Hexadecenoate (n-C16:1)  (cytosol)
   Genes: CEA_RS19835 or CEA_RS11485

168. Lysophospholipase L2 (2-acylglycerophosphotidate, n-C18:0), EC 3.1.1.5
   2-octadecanoyl-sn-glycerol 3-phosphate + H2O => Glycerol 3-phosphate + 2 H+ + octadecanoate (n-C18:0)  (cytosol)
   Genes: CEA_RS19835 or CEA_RS11485

169. Lysophospholipase L2 (2-acylglycerophosphotidate, n-C18:1), EC 3.1.1.5
   2-octadec-11-enoyl-sn-glycerol 3-phosphate + H2O => Glycerol 3-phosphate + 2 H+ + octadecenoate (n-C18:1)  (cytosol)
   Genes: CEA_RS19835 or CEA_RS11485

170. Lysophospholipase L2 (2-acylglycerophosphoethanolamine, n-C12:0), EC 3.1.1.5
   2-Acyl-sn-glycero-3-phosphoethanolamine (n-C12:0) + H2O => laurate + sn-Glycero-3-phosphoethanolamine + H+  (cytosol)
   Genes: CEA_RS19835 or CEA_RS11485

171. Lysophospholipase L2 (2-acylglycerophosphoethanolamine, n-C14:0), EC 3.1.1.5
   2-Acyl-sn-glycero-3-phosphoethanolamine (n-C14:0) + H2O => sn-Glycero-3-phosphoethanolamine + H+ + tetradecanoate (n-C14:0)  (cytosol)
   Genes: CEA_RS19835 or CEA_RS11485

172. Lysophospholipase L2 (2-acylglycerophosphoethanolamine, n-C14:1), EC 3.1.1.5
   2-Acyl-sn-glycero-3-phosphoethanolamine (n-C14:1) + H2O => sn-Glycero-3-phosphoethanolamine + H+ + tetradecenoate (n-C14:1)  (cytosol)
   Genes: CEA_RS19835 or CEA_RS11485

173. Lysophospholipase L2 (2-acylglycerophosphoethanolamine, n-C16:0), EC 3.1.1.5
   2-Acyl-sn-glycero-3-phosphoethanolamine (n-C16:0) + H2O => sn-Glycero-3-phosphoethanolamine + H+ + Hexadecanoate (n-C16:0)  (cytosol)
   Genes: CEA_RS19835 or CEA_RS11485

174. Lysophospholipase L2 (2-acylglycerophosphoethanolamine, n-C16:1), EC 3.1.1.5
   2-Acyl-sn-glycero-3-phosphoethanolamine (n-C16:1) + H2O => sn-Glycero-3-phosphoethanolamine + H+ + Hexadecenoate (n-C16:1)  (cytosol)
   Genes: CEA_RS19835 or CEA_RS11485

175. Lysophospholipase L2 (2-acylglycerophosphoethanolamine, n-C18:0), EC 3.1.1.5
   2-Acyl-sn-glycero-3-phosphoethanolamine (n-C18:0) + H2O => sn-Glycero-3-phosphoethanolamine + H+ + octadecanoate (n-C18:0)  (cytosol)
   Genes: CEA_RS19835 or CEA_RS11485

176. Lysophospholipase L2 (2-acylglycerophosphoethanolamine, n-C18:1), EC 3.1.1.5
   2-Acyl-sn-glycero-3-phosphoethanolamine (n-C18:1) + H2O => sn-Glycero-3-phosphoethanolamine + H+ + octadecenoate (n-C18:1)  (cytosol)
   Genes: CEA_RS19835 or CEA_RS11485

177. Lysophospholipase L2 (2-acylglycerophosphoglycerol, n-C12:0), EC 3.1.1.5
   2-Acyl-sn-glycero-3-phosphoglycerol (n-C12:0) + H2O => laurate + Glycerophosphoglycerol + H+  (cytosol)
   Genes: CEA_RS19835 or CEA_RS11485

178. Lysophospholipase L2 (2-acylglycerophosphoglycerol, n-C14:0), EC 3.1.1.5
   2-Acyl-sn-glycero-3-phosphoglycerol (n-C14:0) + H2O => Glycerophosphoglycerol + H+ + tetradecanoate (n-C14:0)  (cytosol)
   Genes: CEA_RS19835 or CEA_RS11485

179. Lysophospholipase L2 (2-acylglycerophosphoglycerol, n-C14:1), EC 3.1.1.5
   2-Acyl-sn-glycero-3-phosphoglycerol (n-C14:1) + H2O => Glycerophosphoglycerol + H+ + tetradecenoate (n-C14:1)  (cytosol)
   Genes: CEA_RS19835 or CEA_RS11485

180. Lysophospholipase L2 (2-acylglycerophosphoglycerol, n-C16:0), EC 3.1.1.5
   2-Acyl-sn-glycero-3-phosphoglycerol (n-C16:0) + H2O => Glycerophosphoglycerol + H+ + Hexadecanoate (n-C16:0)  (cytosol)
   Genes: CEA_RS19835 or CEA_RS11485

181. Lysophospholipase L2 (2-acylglycerophosphoglycerol, n-C16:1), EC 3.1.1.5
   2-Acyl-sn-glycero-3-phosphoglycerol (n-C16:1) + H2O => Glycerophosphoglycerol + H+ + Hexadecenoate (n-C16:1)  (cytosol)
   Genes: CEA_RS19835 or CEA_RS11485

182. Lysophospholipase L2 (2-acylglycerophosphoglycerol, n-C18:0), EC 3.1.1.5
   2-Acyl-sn-glycero-3-phosphoglycerol (n-C18:0) + H2O => Glycerophosphoglycerol + H+ + octadecanoate (n-C18:0)  (cytosol)
   Genes: CEA_RS19835 or CEA_RS11485

183. Lysophospholipase L2 (2-acylglycerophosphoglycerol, n-C18:1), EC 3.1.1.5
   2-Acyl-sn-glycero-3-phosphoglycerol (n-C18:1) + H2O => Glycerophosphoglycerol + H+ + octadecenoate (n-C18:1)  (cytosol)
   Genes: CEA_RS19835 or CEA_RS11485